EMBL GEMs Bifidobacterium gallicum DSM 20093 LMG 11596: Energy Metabolism
Organism: Bifidobacterium gallicum DSM 20093 LMG 11596
3 reactions and 1 gene.
The model file names no subsystems; reactions are grouped by the subsystem or pathway that their identifiers have in BiGG, VMH, KEGG or MetaCyc, so a group may be only a fragment of its pathway.

reaction | equation | compartment | EC | gene rule | PMID
FERIRDe: Quinon:iron(III) oxidoreductase | 2 Fe3+ [extracellular space] + Ubiquinol [cytosol] => 2 Fe2+ [extracellular space] + 2 H+ [extracellular space] + Ubiquinone [cytosol] | several | - | - | -
NADFADOR: NAD:FAD oxidoreductase | FADH2 + 2 NAD+ + Ferredoxin (reduced form 4:2) <=> FAD + 2 NADH + Ferredoxin (oxidized form 4:2) | cytosol | - | - | -
SUCD3: Succinate dehydrogenase cytochrome b | FADH2 + Ubiquinone => FAD + Ubiquinol | cytosol | - | WP_006294416.1 | -